Pathway: Chloroalkane and chloroalkene degradation - Citrobacter sp. Y3
KEGG pathway ciy00625
Organism: Citrobacter sp. Y3 (Prokaryotes > Bacteria > Enterobacteria > Citrobacter)
Derived from the reference map by orthology, which does not show that the pathway is active here.
Only part of this genome's gene assignments is listed here.
Class: Metabolism > Xenobiotics biodegradation and metabolism

## Reactions
* trans-3-Chloro-2-propene-1-ol => trans-3-Chloroallyl aldehyde. trans-3-Chloro-2-propene-1-ol + NAD+ <=> trans-3-Chloroallyl aldehyde + NADH + H+ (R05233, EC 1.1.1.1). Catalysed by acetaldehyde dehydrogenase / alcohol dehydrogenase: adhE (HAP28_13150).
* cis-3-Chloro-2-propene-1-ol => cis-3-Chloroallyl aldehyde. cis-3-Chloro-2-propene-1-ol + NAD+ <=> cis-3-Chloroallyl aldehyde + NADH + H+ (R05234, EC 1.1.1.1). Catalysed by acetaldehyde dehydrogenase / alcohol dehydrogenase: adhE.
